Pathway: Fatty acid metabolism - Pseudanabaena galeata
KEGG pathway pgx01212
Organism: Pseudanabaena galeata (Prokaryotes > Bacteria > Cyanobacteriota > Pseudanabaena)
The steps and any description are KEGG's general ones. This genome's genes are matched to them by orthology.
Only part of this genome's gene assignments is listed here.
Class: Pathway map

Fatty acid biosynthesis, elongation (module M00083, complete in this genome):
1) Acetyl-[acyl-carrier protein] + Malonyl-[acyl-carrier protein] => Acetoacetyl-[acp]. Reaction R04355.
2) Acetoacetyl-[acp] => (3R)-3-Hydroxybutanoyl-[acyl-carrier protein]. Reaction R04533.
3) (3R)-3-Hydroxybutanoyl-[acyl-carrier protein] => But-2-enoyl-[acyl-carrier protein]. (3R)-3-Hydroxybutanoyl-[acyl-carrier protein] <=> But-2-enoyl-[acyl-carrier protein] + H2O (R04428, EC 4.2.1.59). Catalysed by 3-hydroxyacyl-[acyl-carrier-protein] dehydratase: fabZ (OA858_12125).
4) But-2-enoyl-[acyl-carrier protein] => Butyryl-[acp]. Butyryl-[acp] + NAD+ <=> But-2-enoyl-[acyl-carrier protein] + NADH + H+ (R04429, EC 1.3.1.9). Catalysed by enoyl-[acyl-carrier protein] reductase I: fabI (OA858_03590). Alternatively: Butyryl-[acp] + NADP+ <=> But-2-enoyl-[acyl-carrier protein] + NADPH + H+ (R04430, EC 1.3.1.10). Catalysed by enoyl-[acyl-carrier protein] reductase I: fabI.
5) Butyryl-[acp] + Malonyl-[acyl-carrier protein] => 3-Oxohexanoyl-[acp]. Reaction R04952.
6) 3-Oxohexanoyl-[acp] => (3R)-3-Hydroxyhexanoyl-[acyl-carrier protein]. Reaction R04953.
7) (3R)-3-Hydroxyhexanoyl-[acyl-carrier protein] => trans-Hex-2-enoyl-[acp]. (3R)-3-Hydroxyhexanoyl-[acyl-carrier protein] <=> trans-Hex-2-enoyl-[acp] + H2O (R04954, EC 4.2.1.59). Catalysed by 3-hydroxyacyl-[acyl-carrier-protein] dehydratase: fabZ.
8) trans-Hex-2-enoyl-[acp] => Hexanoyl-[acp]. Hexanoyl-[acp] + NAD+ <=> trans-Hex-2-enoyl-[acp] + NADH + H+ (R04955, EC 1.3.1.9). Catalysed by enoyl-[acyl-carrier protein] reductase I: fabI. Alternatively: Hexanoyl-[acp] + NADP+ <=> trans-Hex-2-enoyl-[acp] + NADPH + H+ (R04956, EC 1.3.1.10). Catalysed by enoyl-[acyl-carrier protein] reductase I: fabI.
9) Hexanoyl-[acp] + Malonyl-[acyl-carrier protein] => 3-Oxooctanoyl-[acp]. Reaction R04957.
10) 3-Oxooctanoyl-[acp] => (3R)-3-Hydroxyoctanoyl-[acyl-carrier protein]. Reaction R04536.
11) (3R)-3-Hydroxyoctanoyl-[acyl-carrier protein] => trans-Oct-2-enoyl-[acp]. (3R)-3-Hydroxyoctanoyl-[acyl-carrier protein] <=> trans-Oct-2-enoyl-[acp] + H2O (R04537, EC 4.2.1.59). Catalysed by 3-hydroxyacyl-[acyl-carrier-protein] dehydratase: fabZ.
12) trans-Oct-2-enoyl-[acp] => Octanoyl-[acp]. Octanoyl-[acp] + NAD+ <=> trans-Oct-2-enoyl-[acp] + NADH + H+ (R04958, EC 1.3.1.9). Catalysed by enoyl-[acyl-carrier protein] reductase I: fabI. Alternatively: Octanoyl-[acp] + NADP+ <=> trans-Oct-2-enoyl-[acp] + NADPH + H+ (R04959, EC 1.3.1.10). Catalysed by enoyl-[acyl-carrier protein] reductase I: fabI.
13) Octanoyl-[acp] + Malonyl-[acyl-carrier protein] => 3-Oxodecanoyl-[acp]. Reaction R04960.
14) 3-Oxodecanoyl-[acp] => (3R)-3-Hydroxydecanoyl-[acyl-carrier protein]. Reaction R04534.
15) (3R)-3-Hydroxydecanoyl-[acyl-carrier protein] => trans-Dec-2-enoyl-[acp]. (3R)-3-Hydroxydecanoyl-[acyl-carrier protein] <=> trans-Dec-2-enoyl-[acp] + H2O (R04535, EC 4.2.1.59). Catalysed by 3-hydroxyacyl-[acyl-carrier-protein] dehydratase: fabZ.
16) trans-Dec-2-enoyl-[acp] => Decanoyl-[acp]. Decanoyl-[acp] + NAD+ <=> trans-Dec-2-enoyl-[acp] + NADH + H+ (R04961, EC 1.3.1.9). Catalysed by enoyl-[acyl-carrier protein] reductase I: fabI. Alternatively: Decanoyl-[acp] + NADP+ <=> trans-Dec-2-enoyl-[acp] + NADPH + H+ (R04962, EC 1.3.1.10). Catalysed by enoyl-[acyl-carrier protein] reductase I: fabI.
17) Decanoyl-[acp] + Malonyl-[acyl-carrier protein] => 3-Oxododecanoyl-[acp]. Reaction R04963.
18) 3-Oxododecanoyl-[acp] => (3R)-3-Hydroxydodecanoyl-[acyl-carrier protein]. Reaction R04964.
19) (3R)-3-Hydroxydodecanoyl-[acyl-carrier protein] => trans-Dodec-2-enoyl-[acp]. (3R)-3-Hydroxydodecanoyl-[acyl-carrier protein] <=> trans-Dodec-2-enoyl-[acp] + H2O (R04965, EC 4.2.1.59). Catalysed by 3-hydroxyacyl-[acyl-carrier-protein] dehydratase: fabZ.
20) trans-Dodec-2-enoyl-[acp] => Dodecanoyl-[acyl-carrier protein]. Dodecanoyl-[acyl-carrier protein] + NAD+ <=> trans-Dodec-2-enoyl-[acp] + NADH + H+ (R04724, EC 1.3.1.9). Catalysed by enoyl-[acyl-carrier protein] reductase I: fabI. Alternatively: Dodecanoyl-[acyl-carrier protein] + NADP+ <=> trans-Dodec-2-enoyl-[acp] + NADPH + H+ (R04725, EC 1.3.1.10). Catalysed by enoyl-[acyl-carrier protein] reductase I: fabI.
21) Dodecanoyl-[acyl-carrier protein] + Malonyl-[acyl-carrier protein] => 3-Oxotetradecanoyl-[acp]. Reaction R04726.
22) 3-Oxotetradecanoyl-[acp] => (3R)-3-Hydroxytetradecanoyl-[acyl-carrier protein]. Reaction R04566.
23) (3R)-3-Hydroxytetradecanoyl-[acyl-carrier protein] => trans-Tetradec-2-enoyl-[acp]. (3R)-3-Hydroxytetradecanoyl-[acyl-carrier protein] <=> trans-Tetradec-2-enoyl-[acp] + H2O (R04568, EC 4.2.1.59). Catalysed by 3-hydroxyacyl-[acyl-carrier-protein] dehydratase: fabZ.
24) trans-Tetradec-2-enoyl-[acp] => Tetradecanoyl-[acp]. Tetradecanoyl-[acp] + NAD+ <=> trans-Tetradec-2-enoyl-[acp] + NADH + H+ (R04966, EC 1.3.1.9). Catalysed by enoyl-[acyl-carrier protein] reductase I: fabI. Alternatively: Tetradecanoyl-[acp] + NADP+ <=> trans-Tetradec-2-enoyl-[acp] + NADPH + H+ (R04967, EC 1.3.1.10). Catalysed by enoyl-[acyl-carrier protein] reductase I: fabI.
25) Tetradecanoyl-[acp] + Malonyl-[acyl-carrier protein] => 3-Oxohexadecanoyl-[acp]. Reaction R04968.
26) 3-Oxohexadecanoyl-[acp] => (3R)-3-Hydroxypalmitoyl-[acyl-carrier protein]. Reaction R04543.
27) (3R)-3-Hydroxypalmitoyl-[acyl-carrier protein] => trans-Hexadec-2-enoyl-[acp]. (3R)-3-Hydroxypalmitoyl-[acyl-carrier protein] <=> trans-Hexadec-2-enoyl-[acp] + H2O (R04544, EC 4.2.1.59). Catalysed by 3-hydroxyacyl-[acyl-carrier-protein] dehydratase: fabZ.
28) trans-Hexadec-2-enoyl-[acp] => Hexadecanoyl-[acp]. Hexadecanoyl-[acp] + NAD+ <=> trans-Hexadec-2-enoyl-[acp] + NADH + H+ (R04969, EC 1.3.1.9). Catalysed by enoyl-[acyl-carrier protein] reductase I: fabI. Alternatively: Hexadecanoyl-[acp] + NADP+ <=> trans-Hexadec-2-enoyl-[acp] + NADPH + H+ (R04970, EC 1.3.1.10). Catalysed by enoyl-[acyl-carrier protein] reductase I: fabI.

Further reactions:
  Acetyl-CoA => Malonyl-CoA. ATP + Acetyl-CoA + HCO3- <=> ADP + Orthophosphate + Malonyl-CoA (R00742, EC 6.4.1.2). Catalysed by acetyl-CoA carboxylase, biotin carboxylase subunit: accC (OA858_03000); acetyl-CoA carboxylase carboxyl transferase subunit beta: accD (OA858_17745); acetyl-CoA carboxylase biotin carboxyl carrier protein: accB (OA858_01765).
  Malonyl-CoA => Malonyl-[acyl-carrier protein]. Malonyl-CoA + Acyl-carrier protein <=> CoA + Malonyl-[acyl-carrier protein] (R01626, EC 2.3.1.39). Catalysed by [acyl-carrier-protein] S-malonyltransferase: fabD (OA858_18515).
  (3R)-3-Hydroxyoctadecanoyl-[acyl-carrier protein] => (2E)-Octadecenoyl-[acp]. (3R)-3-Hydroxyoctadecanoyl-[acyl-carrier protein] <=> (2E)-Octadecenoyl-[acp] + H2O (R07764, EC 2.3.1.-, 4.2.1.-). Catalysed by 3-hydroxyacyl-[acyl-carrier-protein] dehydratase: fabZ.
  (2E)-Octadecenoyl-[acp] => Octadecanoyl-[acyl-carrier protein]. (2E)-Octadecenoyl-[acp] + NADH + H+ <=> Octadecanoyl-[acyl-carrier protein] + NAD+ (R07765, EC 1.3.1.9). Catalysed by enoyl-[acyl-carrier protein] reductase I: fabI.

Modules complete in this genome:
  Fatty acid biosynthesis, elongation (M00083)
